AGORA2 Acinetobacter baumannii Naval 72: Aminosugar metabolism
Organism: Acinetobacter baumannii Naval 72
7 reactions and 7 genes.

1. Glutamine-Fructose-6-Phosphate Transaminase, EC 2.6.1.16
   D-Fructose 6-phosphate + L-glutamine → D-Glucosamine 6-phosphate + L-glutamate  (cytosol)
   Genes: 903908.3.1143.peg

2. UDP-N-Acetylglucosamine Diphosphorylase, EC 2.7.7.23
   N-Acetyl-D-glucosamine 1-phosphate + H+ + UTP → Diphosphate + UDP-N-acetyl-alpha-D-glucosamine(2-)  (cytosol)
   Genes: 903908.3.1144_5_4.peg

3. UDP-N-acetylglucosamine 2-epimerase, EC 5.1.3.14
   UDP-N-acetyl-alpha-D-glucosamine(2-) ⇌ UDP-N-acetyl-D-mannosamine  (cytosol)
   Genes: ACINNAV72_RS16170 or ACINNAV72_RS14930

4. UDP-N-acetyl-D-glucosamine 2-epimerase (Hydrolysis), EC 3.2.1.183, 5.1.3.14, 5.1.3.7
   H2O + UDP-N-acetyl-alpha-D-glucosamine(2-) ⇌ N-acetyl-D-mannosamine + H+ + UDP  (cytosol)
   Genes: ACINNAV72_RS14930 or ACINNAV72_RS16170

5. UDP-N-Acetylglucosamine 4-Epimerase, EC 5.1.3.7
   UDP-N-acetyl-alpha-D-glucosamine(2-) ⇌ UDP-N-acetyl-D-galactosamine(2-)  (cytosol)
   Genes: ACINNAV72_RS06850

6. UDP-N-acetylglucosamine acyltransferase, EC 2.3.1.129
   (R)-3-Hydroxytetradecanoyl-[acyl-carrier protein] + UDP-N-acetyl-alpha-D-glucosamine(2-) ⇌ acyl carrier protein + UDP-3-O-(3-hydroxytetradecanoyl)-N-acetylglucosamine  (cytosol)
   Genes: ACINNAV72_RS06735

7. UDP-N-acetylglucosamine 1-carboxyvinyltransferase (EC 2.5.1.7)
   Phosphoenolpyruvate + UDP-N-acetyl-alpha-D-glucosamine(2-) ⇌ phosphate + UDP-N-acetyl-3-O-(1-carboxyvinyl)-D-glucosamine  (cytosol)
   Genes: ACINNAV72_RS16320

Genes: 903908.3.1143.peg, ACINNAV72_RS16170, ACINNAV72_RS14930, ACINNAV72_RS06850, ACINNAV72_RS06735, ACINNAV72_RS16320, 903908.3.1144_5_4.peg